sucrose degradation V (sucrose alpha-glucosidase) in an organism or community that the file does not name
Subsystem of 180_genome (pavan-kumar-s/community_modelling), a genome-scale metabolic model of an organism or community that the file does not name. It holds 7 reactions and 4 genes.

1. sucrose glucohydrolase (rxn00575_c0), EC 3.2.1.20
   H2O + Sucrose => D-Glucose + D-Fructose  (cytosol)
   Genes: NODE_1_1357410_1355554

2. D-fructose-1,6-bisphosphate D-glyceraldehyde-3-phosphate-lyase (glycerone-phosphate-forming) (rxn00786_c0), EC 4.1.2.13, 4.1.2.7
   D-fructose-1,6-bisphosphate <=> Glycerone-phosphate + Glyceraldehyde3-phosphate  (cytosol)
   Genes: NODE_1_101174_100239

3. D-glyceraldehyde-3-phosphate aldose-ketose-isomerase (rxn00747_c0), EC 5.3.1.1
   Glyceraldehyde3-phosphate <=> Glycerone-phosphate  (cytosol)
   Genes: NODE_1_280087_280827

4. Sedoheptulose 1,7-bisphosphate D-glyceraldehyde-3-phosphate-lyase (rxn01334_c0), EC 4.1.2.13, 4.1.2.7
   Sedoheptulose 1,7-bisphosphate <=> Glycerone-phosphate + D-Erythrose4-phosphate  (cytosol)
   Genes: NODE_1_101174_100239

5. D-Fructose 1-phosphate D-glyceraldehyde-3-phosphate-lyase (rxn01870_c0), EC 4.1.2.13, 4.1.2.7
   D-fructose-1-phosphate <=> Glycerone-phosphate + D-Glyceraldehyde  (cytosol)
   Genes: NODE_1_101174_100239

6. beta-D-fructose-1,6-bisphosphate D-glyceraldehyde-3-phosphate-lyase (glycerone-phosphate-forming) (rxn15116_c0), EC 4.1.2.13, 4.1.2.7
   1,6-di-O-phosphonato-beta-D-fructofuranose <=> Glycerone-phosphate + Glyceraldehyde3-phosphate  (cytosol)
   Genes: NODE_1_101174_100239

7. ATP:D-glyceraldehyde 3-phosphotransferase (rxn00780_c0), EC 2.7.1.28
   ATP + D-Glyceraldehyde => H+ + ADP + Glyceraldehyde3-phosphate  (cytosol)
   Genes: NODE_1_1244102_1242480

Genes: NODE_1_1357410_1355554, NODE_1_280087_280827, NODE_1_1244102_1242480, NODE_1_101174_100239